# Biosynthesis of nucleotide sugars - Propionibacterium freudenreichii subsp. freudenreichii DSM 20271
KEGG pathway pfre01250
Organism: Propionibacterium freudenreichii subsp. freudenreichii DSM 20271 (Prokaryotes > Bacteria > Actinomycetota > Propionibacterium)
Derived from the reference map by orthology, which does not show that the pathway is active here.
Class: Pathway map

UDP-MurNAc biosynthesis, Fru-6P => UDP-MurNAc (module M00995, complete in this genome):
Step 1: D-Fructose 6-phosphate => D-Glucosamine 6-phosphate. L-Glutamine + D-Fructose 6-phosphate <=> L-Glutamate + D-Glucosamine 6-phosphate (R00768, EC 2.6.1.16). Catalysed by glutamine---fructose-6-phosphate transaminase (isomerizing): RM25_0588.
Step 2: D-Glucosamine 6-phosphate => alpha-D-Glucosamine 1-phosphate. alpha-D-Glucosamine 1-phosphate <=> D-Glucosamine 6-phosphate (R02060, EC 5.4.2.10). Catalysed by phosphoglucosamine mutase: RM25_0586.
Step 3: alpha-D-Glucosamine 1-phosphate => N-Acetyl-alpha-D-glucosamine 1-phosphate. Acetyl-CoA + alpha-D-Glucosamine 1-phosphate <=> CoA + N-Acetyl-alpha-D-glucosamine 1-phosphate (R05332, EC 2.3.1.157). Catalysed by bifunctional UDP-N-acetylglucosamine pyrophosphorylase / glucosamine-1-phosphate N-acetyltransferase: RM25_1657.
Step 4: N-Acetyl-alpha-D-glucosamine 1-phosphate => UDP-N-acetyl-alpha-D-glucosamine. UTP + N-Acetyl-alpha-D-glucosamine 1-phosphate <=> Diphosphate + UDP-N-acetyl-alpha-D-glucosamine (R00416, EC 2.7.7.23). Catalysed by bifunctional UDP-N-acetylglucosamine pyrophosphorylase / glucosamine-1-phosphate N-acetyltransferase: RM25_1657.
Step 5: UDP-N-acetyl-alpha-D-glucosamine => UDP-N-acetyl-3-(1-carboxyvinyl)-D-glucosamine. Phosphoenolpyruvate + UDP-N-acetyl-alpha-D-glucosamine <=> UDP-N-acetyl-3-(1-carboxyvinyl)-D-glucosamine + Orthophosphate (R00660, EC 2.5.1.7). Catalysed by UDP-N-acetylglucosamine 1-carboxyvinyltransferase: RM25_1086.
Step 6: UDP-N-acetyl-3-(1-carboxyvinyl)-D-glucosamine => UDP-N-acetylmuramate. UDP-N-acetylmuramate + NAD+ <=> UDP-N-acetyl-3-(1-carboxyvinyl)-D-glucosamine + NADH + H+ (R03191, EC 1.3.1.98). Catalysed by UDP-N-acetylmuramate dehydrogenase: RM25_0508. Alternatively: UDP-N-acetylmuramate + NADP+ <=> UDP-N-acetyl-3-(1-carboxyvinyl)-D-glucosamine + NADPH + H+ (R03192, EC 1.3.1.98). Catalysed by UDP-N-acetylmuramate dehydrogenase: RM25_0508.

dTDP-L-Rha biosynthesis, Glc-1P => dTDP-L-Rha (module M00793, complete in this genome):
Step 1: D-Glucose 1-phosphate => dTDP-glucose. dTTP + D-Glucose 1-phosphate <=> Diphosphate + dTDP-glucose (R02328, EC 2.7.7.24). Catalysed by glucose-1-phosphate thymidylyltransferase: RM25_0056.
Step 2: dTDP-glucose => dTDP-4-oxo-6-deoxy-D-glucose. dTDP-glucose <=> dTDP-4-oxo-6-deoxy-D-glucose + H2O (R06513, EC 4.2.1.46). Catalysed by dTDP-glucose 4,6-dehydratase: RM25_0065.
Step 3: dTDP-4-oxo-6-deoxy-D-glucose <=> dTDP-4-dehydro-beta-L-rhamnose (R06514, EC 5.1.3.13). Catalysed by dTDP-4-dehydrorhamnose 3,5-epimerase/reductase: RM25_0064.
Step 4: dTDP-4-dehydro-beta-L-rhamnose => dTDP-L-rhamnose. dTDP-L-rhamnose + NADP+ <=> dTDP-4-dehydro-beta-L-rhamnose + NADPH + H+ (R02777, EC 1.1.1.133). Catalysed by dTDP-4-dehydrorhamnose 3,5-epimerase/reductase: RM25_0064.

UDP-Glc biosynthesis, Glc => UDP-Glc (module M00549, complete in this genome):
Step 1: alpha-D-Glucose => alpha-D-Glucose 6-phosphate. Polyphosphate + alpha-D-Glucose <=> Polyphosphate + alpha-D-Glucose 6-phosphate (R02189, EC 2.7.1.63). Catalysed by polyphosphate glucokinase: RM25_0244.
Step 2: alpha-D-Glucose 6-phosphate => D-Glucose 1-phosphate. D-Glucose 1-phosphate <=> alpha-D-Glucose 6-phosphate (R00959, EC 5.4.2.2). Catalysed by phosphoglucomutase: RM25_1116.
Step 3: D-Glucose 1-phosphate => UDP-glucose. UTP + D-Glucose 1-phosphate <=> Diphosphate + UDP-glucose (R00289, EC 2.7.7.9). Catalysed by UTP--glucose-1-phosphate uridylyltransferase: RM25_1727.

UDP-Galf biosynthesis, UDP-Glc => UDP-Galf (module M01004, complete in this genome):
Step 1: UDP-glucose <=> UDP-alpha-D-galactose (R00291, EC 5.1.3.2). Catalysed by UDP-glucose 4-epimerase: RM25_0246, RM25_1898.
Step 2: UDP-alpha-D-galactose <=> UDP-alpha-D-galactofuranose (R00505, EC 5.4.99.9). Catalysed by UDP-galactopyranose mutase: RM25_0067.

GDP-Man biosynthesis, Fru-6P => GDP-Man (module M01000, partly present):
Step 1: D-Fructose 6-phosphate <=> D-Mannose 6-phosphate. D-Mannose 6-phosphate <=> D-Fructose 6-phosphate (R00772, EC 5.3.1.8). Catalysed by mannose-6-phosphate isomerase: RM25_1758.
Step 2: D-Mannose 6-phosphate => D-Mannose 1-phosphate. Reaction R01818. No gene is listed for this step.
Step 3: D-Mannose 1-phosphate => GDP-mannose. GTP + D-Mannose 1-phosphate <=> Diphosphate + GDP-mannose (R00885, EC 2.7.7.13). Catalysed by mannose-1-phosphate guanylyltransferase: RM25_0700.

Further reactions:
* UDP-glucose => UDP-glucuronate. UDP-glucose + H2O + 2 NAD+ <=> UDP-glucuronate + 2 NADH + 2 H+ (R00286, EC 1.1.1.22). Catalysed by UDPglucose 6-dehydrogenase: RM25_0234.
* alpha-D-Galactose => alpha-D-Galactose 1-phosphate. ATP + alpha-D-Galactose <=> ADP + alpha-D-Galactose 1-phosphate (R01092, EC 2.7.1.6). Catalysed by galactokinase: RM25_1669, RM25_1873.
* D-Glucose 1-phosphate => ADP-glucose. ATP + D-Glucose 1-phosphate <=> Diphosphate + ADP-glucose (R00948, EC 2.7.7.27). Catalysed by glucose-1-phosphate adenylyltransferase: RM25_1535.
* alpha-D-Glucose 6-phosphate <=> D-Fructose 6-phosphate (R13199, EC 5.3.1.9). Catalysed by glucose-6-phosphate isomerase: RM25_0396.
* UDP-glucose => UDP-6-sulfoquinovose. UDP-glucose + Sulfite <=> UDP-6-sulfoquinovose + H2O (R05775, EC 3.13.1.1). Catalysed by UDP-sulfoquinovose synthase: RM25_0005.
* UDP-L-arabinose <=> UDP-L-arabinofuranose (R09009, EC 5.4.99.9). Catalysed by UDP-galactopyranose mutase: RM25_0067.
* D-Fructose => D-Fructose 6-phosphate. ATP + D-Fructose <=> ADP + D-Fructose 6-phosphate (R00760, EC 2.7.1.4). Catalysed by fructokinase: RM25_0369.

Modules complete in this genome:
* UDP-Glc biosynthesis, Glc => UDP-Glc (M00549)
* dTDP-L-Rha biosynthesis, Glc-1P => dTDP-L-Rha (M00793)
* UDP-GlcNAc biosynthesis, prokaryotes, Fru-6P => UDP-GlcNAc (M00909)
* UDP-MurNAc biosynthesis, Fru-6P => UDP-MurNAc (M00995)
* UDP-Galf biosynthesis, UDP-Glc => UDP-Galf (M01004)
